De Novo Triacylglycerol Biosynthesis TG(18:1(11Z)/20:4(8Z,11Z,14Z,17Z)/20:4(8Z,11Z,14Z,17Z)) (SMP0022079, PW022954)

Organism: Homo sapiens
Category: Metabolic

Summary
A triglyceride (TG, triacylglycerol, TAG, or triacylglyceride) is an ester derived from glycerol and three fatty acids. Triglycerides are the main constituents of body fat in humans and other animals, as well as vegetable fat. They are also present in the blood to enable the bidirectional transference of adipose fat and blood glucose from the liver, and are a major component of human skin oils. (Wikipedia) De novo biosynthesis of triglycerides is also known as the phosphatidic acid pathway, and it is mainly associated with the liver and adipose tissue. All membrane-localized enzymes are coloured dark green in the image. First, dihydroxyacetone phosphate (or glycerone phosphate) from glycolysis is used by the cytosolic enzyme glycerol-3-phosphate dehydrogenase [NAD(+)] to synthesize sn-glycerol 3-phosphate. Second, the mitochondrial outer membrane enzyme glycerol-3-phosphate acyltransferase esterifies an acyl-group to the sn-1 position of sn-glycerol 3-phosphate to form 1-acyl-sn-glycerol 3-phosphate (lysophosphatidic acid or LPA). The next three steps are localized to the endoplasmic reticulum membrane. The enzyme 1-acyl-sn-glycerol-3-phosphate acyltransferase converts LPA into phosphatidic acid (1,2-diacyl-sn-glycerol 3-phosphate) by esterifying an acyl-group to the sn-2 position of the glycerol backbone. Next, magnesium-dependent phosphatidate phosphatase catalyzes the conversion of phosphatidic acid into diacylglycerol. Last, the enzyme diacylglycerol O-acyltransferase synthesizes triacylglycerol from diacylglycerol and a fatty acyl-CoA.

Steps
1. NADH + Dihydroxyacetone phosphate + Hydrogen Ion => NAD + Glycerol 3-phosphate; enzyme: Glycerol-3-phosphate dehydrogenase [NAD(+)], cytoplasmic (GPD1)
2. Glycerol 3-phosphate + cis-Vaccenoyl-CoA => Coenzyme A + LPA(18:1(11Z)/0:0); enzyme: Glycerol-3-phosphate acyltransferase 1, mitochondrial (GPAM)
3. Eicosatetraenoyl-CoA + LPA(18:1(11Z)/0:0) => Coenzyme A + PA(18:1(11Z)/20:4(8Z,11Z,14Z,17Z)); enzyme: 1-acyl-sn-glycerol-3-phosphate acyltransferase alpha (AGPAT1)
4. Water + PA(18:1(11Z)/20:4(8Z,11Z,14Z,17Z)) => DG(18:1(11Z)/20:4(8Z,11Z,14Z,17Z)/0:0) + Phosphate; enzyme: Phosphatidate phosphatase LPIN1 (LPIN1)
5. DG(18:1(11Z)/20:4(8Z,11Z,14Z,17Z)/0:0) + Eicosatetraenoyl-CoA => Coenzyme A + TG(18:1(11Z)/20:4(8Z,11Z,14Z,17Z)/20:4(8Z,11Z,14Z,17Z)); enzyme: Diacylglycerol O-acyltransferase 1 (DGAT1)

Linked pathways
Glycolysis via Dihydroxyacetone phosphate

Proteins
Glycerol-3-phosphate acyltransferase 1, mitochondrial (GPAM, Q9HCL2); Glycerol-3-phosphate dehydrogenase [NAD(+)], cytoplasmic (GPD1, P21695); 1-acyl-sn-glycerol-3-phosphate acyltransferase alpha (AGPAT1, Q99943); Diacylglycerol O-acyltransferase 1 (DGAT1, O75907); Phosphatidate phosphatase LPIN1 (LPIN1, Q14693)

Metabolites
Coenzyme A; DG(18:1(11Z)/20:4(8Z,11Z,14Z,17Z)/0:0); Dihydroxyacetone phosphate; Eicosatetraenoyl-CoA; Glycerol 3-phosphate; Hydrogen Ion; LPA(18:1(11Z)/0:0); NAD; NADH; PA(18:1(11Z)/20:4(8Z,11Z,14Z,17Z)); Phosphate; TG(18:1(11Z)/20:4(8Z,11Z,14Z,17Z)/20:4(8Z,11Z,14Z,17Z)); Water; cis-Vaccenoyl-CoA

References
PMID 18238778, PMID 21873652, PMID 16214399, PMID 8944226, PMID 24549054, PMID 7772607, PMID 14702039, PMID 17974005